Sphingolipid metabolism - Streptococcus pneumoniae ST556 (serotype 19F)
KEGG pathway snd00600
Organism: Streptococcus pneumoniae ST556 (serotype 19F) (Prokaryotes > Bacteria > Bacilli > Streptococcus)
The steps and any description are KEGG's general ones. This genome's genes are matched to them by orthology.
Class: Metabolism > Lipid metabolism

## Reactions
  Digalactosylceramide => Galactosylceramide. Digalactosylceramide + H2O <=> Galactosylceramide + D-Galactose (R04019, EC 3.2.1.22). Catalysed by alpha-galactosidase: MYY_1796.
  Lactosylceramide => Glucosylceramide. Lactosylceramide + H2O <=> Glucosylceramide + D-Galactose (R03355, EC 3.2.1.23). Catalysed by beta-galactosidase: MYY_0692.
  Gangliotriaosylceramide-II3 sulfate => Lactosylceramide sulfate. Gangliotriaosylceramide-II3 sulfate + H2O <=> Lactosylceramide sulfate + N-Acetyl-D-galactosamine (R12963, EC 3.2.1.52). Catalysed by hexosaminidase: MYY_0132, MYY_2061.
  GM4 => Galactosylceramide. Galactosylceramide + N-Acetylneuraminate <=> GM4 + H2O (R04018, EC 3.2.1.18). Catalysed by sialidase-1: MYY_1610, MYY_1615.
  Globoside => alpha-D-Galactosyl-(1->4)-beta-D-galactosyl-(1->4)-beta-D-glucosyl-(1<->1)-ceramide. alpha-D-Galactosyl-(1->4)-beta-D-galactosyl-(1->4)-beta-D-glucosyl-(1<->1)-ceramide + N-Acetyl-D-galactosamine <=> Globoside + H2O (R04184, EC 3.2.1.52). Catalysed by hexosaminidase: MYY_0132, MYY_2061.
  alpha-D-Galactosyl-(1->4)-beta-D-galactosyl-(1->4)-beta-D-glucosyl-(1<->1)-ceramide => Lactosylceramide. alpha-D-Galactosyl-(1->4)-beta-D-galactosyl-(1->4)-beta-D-glucosyl-(1<->1)-ceramide + H2O <=> D-Galactose + Lactosylceramide (R03618, EC 3.2.1.22). Catalysed by alpha-galactosidase: MYY_1796.
  N-Acetyl-D-galactosaminyl-(N-acetylneuraminyl)-D-galactosyl-D-glucosylceramide => GM3. N-Acetyl-D-galactosaminyl-(N-acetylneuraminyl)-D-galactosyl-D-glucosylceramide + H2O <=> GM3 + N-Acetyl-D-galactosamine (R04586, EC 3.2.1.52). Catalysed by hexosaminidase: MYY_0132, MYY_2061.
  GM3 => Lactosylceramide. Lactosylceramide + N-Acetylneuraminate <=> GM3 + H2O (R03491, EC 3.2.1.18). Catalysed by sialidase-1: MYY_1610, MYY_1615.
  GA2 => Lactosylceramide. GA2 + H2O <=> Lactosylceramide + N-Acetyl-D-galactosamine (R03492, EC 3.2.1.52). Catalysed by hexosaminidase: MYY_0132, MYY_2061.
